One subsystem of ArabidopsisCoreModel (emilpaulitz/PCM), a genome-scale metabolic model of Arabidopsis thaliana: 11 reactions and 9 genes.

1. ATP sulfurylase (arm)
   Adenosine triphosphate + Sulfate -> pmet_ATPSL  (chloroplast)
   Genes: APS1 or APS2 or APS3 or APS4

2. ATP sulfurylase (No1)
   pmet_ATPSL [chloroplast] + 7.716e-06 prot_Q9LIK9 [cytosol] -> Diphosphate [chloroplast] + Adenosine 5-phosphosulfate [chloroplast]
   Genes: APS1

3. APS reductase (arm)
   Adenosine 5-phosphosulfate + 2 Glutathione -> pmet_APSR  (chloroplast)
   Genes: APR1 or APR2 or APR3

4. APS reductase (No1)
   pmet_APSR [chloroplast] + 6.6138e-05 prot_P92979 [cytosol] -> H+ [chloroplast] + Adenosine 5-phosphate [chloroplast] + Sulfite [chloroplast] + Glutathione disulfide [chloroplast]
   Genes: APR1

5. GSSG reductase (No1)
   H+ [chloroplast] + NADPH [chloroplast] + Glutathione disulfide [chloroplast] + 1.0342e-05 prot_P42770 [cytosol] -> NADP+ [chloroplast] + 2 Glutathione [chloroplast]
   Genes: GR

6. SO3 reductase (No1)
   7 H+ [chloroplast] + 3 Reduced ferredoxin [chloroplast] + Sulfite [chloroplast] + 3.0525e-05 prot_Q9LZ66 [cytosol] -> 3 H2O [chloroplast] + 3 Oxidized ferredoxin [chloroplast] + Hydrogen sulfide [chloroplast]
   Genes: SIR

7. APS reductase (No2)
   pmet_APSR [chloroplast] + 6.6138e-05 prot_P92981 [cytosol] -> H+ [chloroplast] + Adenosine 5-phosphate [chloroplast] + Sulfite [chloroplast] + Glutathione disulfide [chloroplast]
   Genes: APR2

8. APS reductase (No3)
   pmet_APSR [chloroplast] + 6.6138e-05 prot_P92980 [cytosol] -> H+ [chloroplast] + Adenosine 5-phosphate [chloroplast] + Sulfite [chloroplast] + Glutathione disulfide [chloroplast]
   Genes: APR3

9. ATP sulfurylase (No2)
   pmet_ATPSL [chloroplast] + 7.716e-06 prot_Q43870 [cytosol] -> Diphosphate [chloroplast] + Adenosine 5-phosphosulfate [chloroplast]
   Genes: APS2

10. ATP sulfurylase (No3)
   pmet_ATPSL [chloroplast] + 7.716e-06 prot_O23324 [cytosol] -> Diphosphate [chloroplast] + Adenosine 5-phosphosulfate [chloroplast]
   Genes: APS3

11. ATP sulfurylase (No4)
   pmet_ATPSL [chloroplast] + 7.716e-06 prot_Q9S7D8 [cytosol] -> Diphosphate [chloroplast] + Adenosine 5-phosphosulfate [chloroplast]
   Genes: APS4

Genes: APS1, APS2, APS3, APS4, APR1, APR2, APR3, GR, SIR

Subsystem: sulfur assimilation